AGORA2 Streptococcus intermedius F0413: Xenobiotics metabolism
Organism: Streptococcus intermedius F0413
22 reactions and 14 genes.

1. alcophosphamide:NAD+ oxidoreductase
   Aldophosphamide + H+ + NADH ⇌ Alcophosphamide + NAD+  (cytosol)
   Genes: HMPREF9177_RS05320 or HMPREF9177_RS08370 or HMPREF9177_RS09015

2. 2-carboxybenzaldehyde dehydrogenase
   H2O + NAD+ + o-Formylbenzoic acid ⇌ 2 H+ + NADH + Phthalate  (cytosol)
   Genes: DQN42_RS05530 or HMPREF9177_RS01615

3. cis-3-Chloro-2-propene-1-ol:NAD+ oxidoreductase
   cis-3-Chloro-2-propene-1-ol + NAD+ ⇌ cis-3-Chloroallyl aldehyde + H+ + NADH  (cytosol)
   Genes: HMPREF9177_RS05320 or HMPREF9177_RS08370 or HMPREF9177_RS09015

4. Cyromazine hydrolase
   Cyclopropylmelamine + H2O + H+ ⇌ N-Cyclopropylammeline + Ammonium  (cytosol)
   Genes: HMPREF9177_RS02580

5. N-Cyclopropylammeline Hydrolase
   N-Cyclopropylammeline + H2O + H+ ⇌ N-Cyclopropylammelide + Ammonium  (cytosol)
   Genes: HMPREF9177_RS02580

6. N-Cyclopropylammelide Hydrolase
   N-Cyclopropylammelide + H2O + H+ ⇌ Cyanuric acid + Cyclopropylamine  (cytosol)
   Genes: HMPREF9177_RS02580

7. Dichloromethane chloride-lyase (chloride-hydrolysing)
   Dichloromethane + H2O ⇌ 2 Hydrochloric Acid + formaldehyde  (cytosol)
   Genes: WP_003072297.1 or HMPREF9177_RS01275

8. formaldehyde:NAD+ oxidoreductase (mycothiol-formylating)
   formaldehyde + Mycothiol + NAD+ ⇌ H+ + NADH + S-Formylmycothiol  (cytosol)
   Genes: DQN42_RS05530 or HMPREF9177_RS01615

9. 5-deoxy-5-fluorocytidine aminohydrolase
   5-Deoxy-5-fluorocytidine + H2O + H+ ⇌ 5-Deoxy-5-fluorouridine + Ammonium  (cytosol)
   Genes: HMPREF9177_RS00420

10. 5-fluorouridine monophosphate:diphosphate phospho-alpha-D-ribosyl-transferase
   5-Fluorouracil + H+ + 5-Phospho-alpha-D-ribose 1-diphosphate ⇌ 5-Fluorouridine monophosphate + Diphosphate  (cytosol)
   Genes: HMPREF9177_RS08535 or WP_002263130.1

11. Trichloroethanol:NAD+ Oxidoreductase, EC 1.1.1.1
   Chloral Hydrate + H+ + NADH → Trichloroethanol + H2O + NAD+  (cytosol)
   Genes: HMPREF9177_RS09015 or HMPREF9177_RS08370 or HMPREF9177_RS05320

12. 4-Hydroxymethylsalicylaldehyde: NAD+ Oxidoreductase
   2-Hydroxy-4-hydroxymethyl-benzaldehyde + H2O + NAD+ ⇌ 4-Hydroxymethylsalicylate + 2 H+ + NADH  (cytosol)
   Genes: DQN42_RS05530 or HMPREF9177_RS01615

13. 1-Hydroxy-2-naphthaldehyde: NAD+ Oxidoreductase
   1-Hydroxy-2-naphthaldehyde + H2O + NAD+ ⇌ 1-Hydroxy-2-naphthoate + 2 H+ + NADH  (cytosol)
   Genes: HMPREF9177_RS01615 or DQN42_RS05530

14. 4-hydroxy-5-phenyltetrahydro-1,3-oxazin-2-one:NAD+ oxidoreductase
   4-Hydroxy-5-phenyltetrahydro-1,3-oxazin-2-one + NAD+ ⇌ 5-Phenyl-1,3-oxazinane-2,4-dione + H+ + NADH  (cytosol)
   Genes: HMPREF9177_RS05320 or HMPREF9177_RS08370 or HMPREF9177_RS09015

15. ATP:5-methyldeoxycytidine-5-phosphate phosphotransferase
   ATP + Deoxy-5-methylcytidylate ⇌ 5-Methyldeoxycytidine diphosphate + ADP  (cytosol)
   Genes: pyrH

16. 3-Methylsalicylaldehyde: NAD+ Oxidoreductase
   H2O + 2-Hydroxy-3-methylbenzaldehyde + NAD+ ⇌ 3-Methylsalicylate + 2 H+ + NADH  (cytosol)
   Genes: HMPREF9177_RS01615 or DQN42_RS05530

17. 1-Naphthaldehyde: NAD+ Oxidoreductase
   1-Naphthaldehyde + H2O + NAD+ ⇌ alpha-Naphthoic acid + 2 H+ + NADH  (cytosol)
   Genes: HMPREF9177_RS01615 or DQN42_RS05530

18. 2-Naphthaldehyde: NAD+ Oxidoreductase
   2-Naphthaldehyde + H2O + NAD+ ⇌ beta-Naphthoic acid + 2 H+ + NADH  (cytosol)
   Genes: HMPREF9177_RS01615 or DQN42_RS05530

19. 2-phenyl-1,3-propanediol monocarbamate:NAD+ oxidoreductase
   2-Phenyl-1,3-propanediol monocarbamate + NAD+ ⇌ 3-Carbamoyl-2-phenylpropionaldehyde + H+ + NADH  (cytosol)
   Genes: HMPREF9177_RS09015 or HMPREF9177_RS05320 or HMPREF9177_RS08370

20. trans-3-Chloro-2-propene-1-ol:NAD+ oxidoreductase
   NAD+ + trans-3-Chloro-2-propene-1-ol ⇌ H+ + NADH + trans-3-Chloroallyl aldehyde  (cytosol)
   Genes: HMPREF9177_RS09015 or HMPREF9177_RS08370 or HMPREF9177_RS05320

21. 6-thioinosine 5-monophosphate:NAD+ oxidoreductase
   6-Thioinosine 5-monophosphate + H2O + NAD+ ⇌ 6-Thioxanthine 5-monophosphate + H+ + NADH  (cytosol)
   Genes: guaB

22. ATP:viomycin O-phosphotransferase
   ATP + Viomycin ⇌ ADP + H+ + O-Phosphoviomycin  (cytosol)
   Genes: HMPREF9177_RS01955